A KEGG organism pathway
Organism: Gordonia sp. X0973 (Prokaryotes > Bacteria > Actinomycetota > Gordonia)
Genes are placed on KEGG's reference pathway by orthology. The organism may not use every step.
Only part of this genome's gene assignments is listed here.

## Reactions
  Succinate + Quinone => Fumarate + Hydroquinone. Quinone + Succinate <=> Hydroquinone + Fumarate (R02164, EC 1.3.5.1). Catalysed by succinate dehydrogenase iron-sulfur subunit: HUN08_05585; succinate dehydrogenase cytochrome b subunit: sdhC (HUN08_05600).
  Ubiquinone + NADH + H+ => Ubiquinol + NAD+. Ubiquinone + NADH + H+ + 4 H+ <=> Ubiquinol + NAD+ + 4 H+ (R11945, EC 7.1.1.2). Catalysed by NADH-quinone oxidoreductase subunit F: nuoF (HUN08_01215); NADH-quinone oxidoreductase subunit H: nuoH (HUN08_01205); NADH-quinone oxidoreductase subunit I: nuoI (HUN08_01200); NADH-quinone oxidoreductase subunit K: nuoK (HUN08_01190); NADH-quinone oxidoreductase subunit L: nuoL (HUN08_01185); NADH-quinone oxidoreductase subunit N: nuoN (HUN08_01175).

## Other genes on the map
  HUN08_03220: cytochrome ubiquinol oxidase subunit I [K00425; EC 7.1.1.7]
  cydB (HUN08_03225): cytochrome bd ubiquinol oxidase subunit II [K00426; EC 7.1.1.7]
  atpB (HUN08_06305): F-type H+-transporting ATPase subunit a [K02108]
  atpD (HUN08_06335): F-type H+/Na+-transporting ATPase subunit beta [K02112; EC 7.1.2.2, 7.2.2.1]
  HUN08_06320: F0F1 ATP synthase subunit delta [K02113]
  ctaD (HUN08_12010): cytochrome c oxidase subunit I [K02274; EC 7.1.1.9]
  HUN08_10720: heme-copper oxidase subunit III [K02276; EC 7.1.1.9]
  ppk2 (HUN08_13350): polyphosphate kinase [K22468; EC 2.7.4.34]

This pathway is Oxidative phosphorylation - Gordonia sp. X0973.
KEGG pathway goo00190
Class: Metabolism > Energy metabolism

## Modules complete in this genome
  Succinate dehydrogenase, prokaryotes (M00149)
  Cytochrome c oxidase, prokaryotes (M00155)
  F-type ATPase, prokaryotes and chloroplasts (M00157)
